One subsystem of KBase model GCF_001315015.1, a genome-scale metabolic model of Azospirillum brasilense: 41 reactions and 41 genes.
The model file names no subsystems; reactions are grouped by the subsystem or pathway that their identifiers have in BiGG, VMH, KEGG or MetaCyc, so a group may be only a fragment of its pathway.

- ATP + CMP + H+ <-> ADP + CDP in the cytosol. ATP:CMP phosphotransferase (EC 2.7.4.14, 2.7.4.25), encoded by AMK58_RS12650.
- ATP + CDP <-> ADP + CTP in the cytosol. ATP:CDP phosphotransferase (EC 2.7.4.6), encoded by AMK58_RS15960.
- ATP + NH3 + UTP <-> ADP + Phosphate + CTP + 2 H+ in the cytosol. UTP:ammonia ligase(ADP-forming) (EC 6.3.4.2), encoded by AMK58_RS06450.
- H2O + CTP + H+ -> NH3 + UTP in the cytosol. CTP aminohydrolase (EC 3.5.4.13), encoded by AMK58_RS16710.
- H2O + ATP + L-Glutamine + UTP -> ADP + Phosphate + L-Glutamate + CTP + 2 H+ in the cytosol. UTP:L-glutamine amido-ligase (ADP-forming) (EC 6.3.4.2), encoded by AMK58_RS06450.
- CTP + trdrd -> H2O + dCTP + trdox in the cytosol. 2'-Deoxyuridine 5'-triphosphate:oxydized-thioredoxin 2'-oxidoreductase (EC 1.17.4.2), no gene assigned.
- ATP + dCDP <-> ADP + dCTP in the cytosol. ATP:dCDP phosphotransferase (EC 2.7.4.6), encoded by AMK58_RS15960.
- H2O + H+ + dCTP -> NH3 + dUTP in the cytosol. dCTP aminohydrolase (EC 3.5.4.13), encoded by AMK58_RS16710.
- ATP + dUDP <-> ADP + dUTP in the cytosol. ATP:dUDP phosphotransferase (EC 2.7.4.6), encoded by AMK58_RS15960.
- H2O + dUTP -> PPi + 2 H+ + dUMP in the cytosol. dUTP nucleotidohydrolase (EC 3.6.1.19, 3.6.1.23), encoded by AMK58_RS01090.
- H2O + dUMP -> Phosphate + Deoxyuridine in the cytosol. 2'-Deoxyuridine 5'-monophosphate phosphohydrolase (EC 3.1.3.5), encoded by (AMK58_RS20835 and AMK58_RS07525 and AMK58_RS14885) or AMK58_RS16870.
- Phosphate + Deoxyuridine <-> Uracil + deoxyribose-1-phosphate in the cytosol. deoxyuridine:orthophosphate 2-deoxy-D-ribosyltransferase (EC 2.4.2.1, 2.4.2.23, 2.4.2.3), encoded by AMK58_RS05605.
- Uracil + ribose-5-phosphate -> H2O + Pseudouridine 5'-phosphate in the cytosol. uracil hydro-lyase (adding D-ribose 5-phosphate;pseudouridine-5'-phosphate-forming) (EC 3.2.-.-, 4.2.1.70), encoded by (AMK58_RS00770 and AMK58_RS12200) or (AMK58_RS05855 and AMK58_RS11975 and AMK58_RS07315 and AMK58_RS27250 and AMK58_RS11305 and AMK58_RS09610).
- Uracil + PRPP -> PPi + H+ + UMP in the cytosol. UMP:diphosphate phospho-alpha-D-ribosyltransferase (EC 2.4.2.9), encoded by AMK58_RS12595 and AMK58_RS26675.
- H2O + UMP -> Phosphate + Uridine in the cytosol. Uridine 5'-monophosphate phosphohydrolase (EC 3.1.3.5), encoded by AMK58_RS20835 and AMK58_RS07525 and AMK58_RS14885.
- ATP + H+ + UMP -> ADP + UDP in the cytosol. ATP:UMP phosphotransferase (EC 2.7.4.14, 2.7.4.22, 2.7.4.4), no gene assigned.
- Phosphate + Thymidine <-> Thymine + deoxyribose-1-phosphate in the cytosol. thymidine:phosphate deoxy-alpha-D-ribosyltransferase (EC 2.4.2.2, 2.4.2.4), encoded by AMK58_RS05615.
- 5-10-Methylenetetrahydrofolate + dUMP -> dTMP + Dihydrofolate in the cytosol. 5,10-Methylenetetrahydrofolate:dUMP C-methyltransferase (EC 2.1.1.45), no gene assigned.
- H2O + dTMP -> Phosphate + Thymidine in the cytosol. Thymidylate 5'-phosphohydrolase (EC 3.1.3.35, 3.1.3.5), encoded by AMK58_RS20835 and AMK58_RS07525 and AMK58_RS14885.
- ATP + H+ + dTMP <-> ADP + dTDP in the cytosol. ATP:dTMP phosphotransferase (EC 2.7.4.12, 2.7.4.13, 2.7.4.9), encoded by AMK58_RS07790.
- ATP + dTDP <-> ADP + TTP in the cytosol. ATP:dTDP phosphotransferase (EC 2.7.4.6), encoded by AMK58_RS15960.
- NADPH + H+ + trdox <-> NADP + trdrd in the cytosol. NADPH:oxidized-thioredoxin oxidoreductase (EC 1.6.4.5, 1.8.1.9), encoded by AMK58_RS01590 and AMK58_RS17975 and AMK58_RS09995 and AMK58_RS03335.
- ATP + UDP <-> ADP + UTP in the cytosol. ATP:UDP phosphotransferase (EC 2.7.4.6), encoded by AMK58_RS15960.
- ATP + H+ + dCMP <-> ADP + dCDP in the cytosol. ATP:dCMP phosphotransferase (EC 2.7.4.14, 2.7.4.25), encoded by AMK58_RS12650.
- H2O + dCMP -> Phosphate + Deoxycytidine in the cytosol. 2'-Deoxycytidine 5'-monophosphate phosphohydrolase (EC 3.1.3.-, 3.1.3.5), encoded by AMK58_RS20835 and AMK58_RS07525 and AMK58_RS14885.
- H2O + H+ + Deoxycytidine -> NH3 + Deoxyuridine in the cytosol. Deoxycytidine aminohydrolase (EC 3.5.4.14, 3.5.4.5), encoded by AMK58_RS05600.
- H2O + H+ + Cytosine -> NH3 + Uracil in the cytosol. Cytosine aminohydrolase (EC 3.5.4.1), encoded by AMK58_RS26650 and AMK58_RS11060.
- PRPP + Orotate -> PPi + H+ + Orotidylic acid in the cytosol. Orotidine-5'-phosphate:diphosphate phospho-alpha-D-ribosyl-transferase (EC 2.4.2.10), encoded by AMK58_RS13255 and AMK58_RS10970.
- H+ + Orotidylic acid -> CO2 + UMP in the cytosol. orotidine-5'-phosphate carboxy-lyase (UMP-forming) (EC 4.1.1.23), encoded by AMK58_RS12610.
- H2O + S-Dihydroorotate <-> H+ + N-Carbamoyl-L-aspartate in the cytosol. (S)-Dihydroorotate amidohydrolase (EC 3.5.2.3), encoded by AMK58_RS11340 and AMK58_RS19090.
- H2O + CMP -> Phosphate + Cytidine in the cytosol. Cytidine-5'-monophosphate phosphohydrolase (EC 3.1.3.5, 3.1.3.91), encoded by AMK58_RS20835 and AMK58_RS07525 and AMK58_RS14885.
- ITP + Cytidine <-> CMP + H+ + IDP in the cytosol. ITP:cytidine 5'-phosphotransferase (EC 2.7.1.48), encoded by AMK58_RS12650.
- H2O + H+ + Cytidine -> NH3 + Uridine in the cytosol. Cytidine aminohydrolase (EC 3.5.4.5), encoded by AMK58_RS05600.
- H2O + H+ + 5-Methylcytosine -> NH3 + Thymine in the cytosol. 5-Methylcytosine aminohydrolase (EC 3.5.4.1), encoded by AMK58_RS26650 and AMK58_RS11060.
- H2O + UppppU -> UTP + H+ + UMP in the cytosol. P1,P4-bis(5'-uridyl)-tetraphosphate uridylohydrolase (EC 3.6.1.17), encoded by AMK58_RS17870 and AMK58_RS00480.
- H2O + 2 ATP + L-Glutamine + H2CO3 -> 2 ADP + Phosphate + L-Glutamate + 2 H+ + Carbamoylphosphate in the cytosol. hydrogen-carbonate:L-glutamine amido-ligase (ADP-forming, carbamate-phosphorylating) (EC 6.3.5.5), encoded by AMK58_RS09865 and AMK58_RS03370.
- L-Aspartate + Carbamoylphosphate -> Phosphate + H+ + N-Carbamoyl-L-aspartate in the cytosol. Carbamoyl-phosphate:L-aspartate carbamoyltransferase (EC 2.1.3.2), encoded by AMK58_RS19085.
- H2O + Hydrouracil -> H+ + 3-Ureidopropanoate in the cytosol. 5,6-Dihydrouracil amidohydrolase (EC 3.5.2.2), encoded by AMK58_RS22190.
- H2O + 2 H+ + 3-Ureidopropanoate -> CO2 + NH3 + beta-Alanine in the cytosol. N-Carbamoyl-beta-alanine amidohydrolase (EC 3.5.1.6), encoded by AMK58_RS21935.
- H2O + Dihydrothymine -> H+ + 3-Ureidoisobutyrate in the cytosol. 5,6-Dihydrothymine amidohydrolase (EC 3.5.2.2), encoded by AMK58_RS22190.
- H2O + 2 H+ + 3-Ureidoisobutyrate -> CO2 + NH3 + 3-Aminoisobutanoate in the cytosol. 3-Ureidoisobutyrate amidohydrolase (EC 3.5.1.6), encoded by AMK58_RS21935.

Genes: AMK58_RS12650, AMK58_RS15960, AMK58_RS21935, AMK58_RS20835, AMK58_RS07525, AMK58_RS14885, AMK58_RS12610, AMK58_RS26650, AMK58_RS11060, AMK58_RS13255, AMK58_RS10970, AMK58_RS11340, AMK58_RS19090, AMK58_RS05615, AMK58_RS00770, AMK58_RS12200, AMK58_RS05855, AMK58_RS11975, AMK58_RS07315, AMK58_RS27250, AMK58_RS11305, AMK58_RS09610, AMK58_RS12595, AMK58_RS26675, AMK58_RS06450, AMK58_RS19085, AMK58_RS17870, AMK58_RS00480, AMK58_RS16710, AMK58_RS09865, AMK58_RS03370, AMK58_RS05600, AMK58_RS22190, AMK58_RS16870, AMK58_RS05605, AMK58_RS01090, AMK58_RS07790, AMK58_RS01590, AMK58_RS17975, AMK58_RS09995, AMK58_RS03335

Subsystem: Pyrimidine metabolism